One subsystem of KBase model GCF_000695235.1, a genome-scale metabolic model of Streptomyces noursei: 9 reactions and 9 genes.
The model file names no subsystems; reactions are grouped by the subsystem or pathway that their identifiers have in BiGG, VMH, KEGG or MetaCyc, so a group may be only a fragment of its pathway.

- D-Ribulose5-phosphate → Formate + H+ + 3-4-dihydroxy-2-butanone4-phosphate in the cytosol. D-ribulose 5-phosphate formate-lyase (L-3,4-dihydroxybutan-2-one 4-phosphate-forming) (EC 4.1.99.12), encoded by DC74_RS09215 and DC74_RS39260.
- 4--1-D-Ribitylamino-5-aminouracil + 3-4-dihydroxy-2-butanone4-phosphate ⇌ 2 H2O + Phosphate + H+ + 6-7-Dimethyl-8--1-D-ribityllumazine in the cytosol. 5-amino-6-(D-ribitylamino)uracil butanedionetransferase (EC 2.5.1.78), encoded by DC74_RS09210 and DC74_RS37955.
- H+ + 2 6-7-Dimethyl-8--1-D-ribityllumazine → Riboflavin + 4--1-D-Ribitylamino-5-aminouracil in the cytosol. 6,7-Dimethyl-8-(1-D-ribityl)lumazine:6,7-dimethyl-8-(1-D-ribityl)lumazine 2,3-butanediyltransferase (EC 2.5.1.9), encoded by DC74_RS09225.
- ATP + Riboflavin ⇌ ADP + FMN + H+ in the cytosol. ATP:riboflavin 5'-phosphotransferase (EC 2.7.1.26), encoded by DC74_RS28460.
- ATP + FMN → PPi + FAD in the cytosol. ATP:FMN adenylyltransferase (EC 2.7.7.2), encoded by DC74_RS28460.
- 3 H2O + GTP → PPi + Formate + 3 H+ + 2,5-Diamino-6-(5'-phosphoribosylamino)-4-pyrimidineone in the cytosol. GTP 7,8-8,9-dihydrolase (diphosphate-forming) (EC 3.5.4.25), encoded by DC74_RS09215 and DC74_RS39260.
- H2O + H+ + 2,5-Diamino-6-(5'-phosphoribosylamino)-4-pyrimidineone → NH3 + 5-Amino-6--5-phosphoribosylaminouracil in the cytosol. 2,5-Diamino-6-hydroxy-4-(5-phosphoribosylamino)-pyrimidine 2-aminohydrolase (EC 3.5.4.26), encoded by (DC74_RS39320 and DC74_RS09230) or DC74_RS39325.
- NADP + 5-Amino-6--5-phosphoribitylaminouracil ⇌ NADPH + H+ + 5-Amino-6--5-phosphoribosylaminouracil in the cytosol. 5-amino-6-(5-phosphoribitylamino)uracil:NADP+ 1'-oxidoreductase (EC 1.1.1.193), encoded by DC74_RS39320 and DC74_RS09230.
- H2O + 5-Amino-6--5-phosphoribitylaminouracil → Phosphate + 4--1-D-Ribitylamino-5-aminouracil in the cytosol. pyrimidine phosphatase (EC 3.1.3.-, 3.1.3.104), no gene assigned.

Subsystem: Riboflavin metabolism